A KEGG organism pathway
Organism: Anaplasma marginale Gypsy Plains (Prokaryotes > Bacteria > Alphaproteobacteria > Anaplasma)
The steps and any description are KEGG's general ones. This genome's genes are matched to them by orthology.

Reactions:
- 3-Amino-2-oxopropyl phosphate => Pyridoxine phosphate. 3-Amino-2-oxopropyl phosphate + 1-Deoxy-D-xylulose 5-phosphate <=> Pyridoxine phosphate + Orthophosphate + 2 H2O (R05838, EC 2.6.99.2). Catalysed by pyridoxine 5-phosphate synthase: U128_01660.
- Pyridoxine phosphate => Pyridoxal phosphate. Pyridoxine phosphate + Oxygen <=> Hydrogen peroxide + Pyridoxal phosphate (R00278, EC 1.4.3.5). Catalysed by pyridoxamine 5'-phosphate oxidase: U128_01040.
- Pyridoxine <=> Pyridoxal. Pyridoxine + Oxygen <=> Pyridoxal + Hydrogen peroxide (R01711, EC 1.4.3.5). Catalysed by pyridoxamine 5'-phosphate oxidase: U128_01040.
- Pyridoxamine phosphate => Pyridoxal phosphate. Pyridoxamine phosphate + H2O + Oxygen <=> Pyridoxal phosphate + Ammonia + Hydrogen peroxide (R00277, EC 1.4.3.5). Catalysed by pyridoxamine 5'-phosphate oxidase: U128_01040.
- Pyridoxamine <=> Pyridoxal. Pyridoxamine + H2O + Oxygen <=> Pyridoxal + Ammonia + Hydrogen peroxide (R01710, EC 1.4.3.5). Catalysed by pyridoxamine 5'-phosphate oxidase: U128_01040.

Compounds on the reference map, across all species:
Pyridoxal phosphate; L-Glutamine; D-Ribose 5-phosphate; D-Glyceraldehyde 3-phosphate; Succinate semialdehyde; Pyridoxal; Glycolaldehyde; D-Erythrose 4-phosphate; Pyridoxine; Pyridoxamine; Pyridoxine phosphate; Pyridoxamine phosphate; 4-Pyridoxate; 4-Pyridoxolactone; 2-(Acetamidomethylene)succinate; 3-Hydroxy-2-methylpyridine-5-carboxylate; 4-Phospho-D-erythronate; 2-(Hydroxymethyl)-4-oxobutanoate; 3-Hydroxy-2-methylpyridine-4,5-dicarboxylate; 2-(Hydroxymethyl)-3-(acetamidomethylene)succinate; 3-Hydroxy-4-hydroxymethyl-2-methylpyridine-5-carboxylate; 2-Methyl-3-hydroxy-5-formylpyridine-4-carboxylate; Isopyridoxal; 5-Pyridoxolactone; 2-Oxo-3-hydroxy-4-phosphobutanoate; O-Phospho-4-hydroxy-L-threonine; 4-Hydroxy-L-threonine; 2-Amino-3-oxo-4-phosphonooxybutyrate; 3-Amino-2-oxopropyl phosphate

This pathway is Vitamin B6 metabolism - Anaplasma marginale Gypsy Plains.
KEGG pathway amp00750
Class: Metabolism > Metabolism of cofactors and vitamins

Related pathways:
- Glycolysis / Gluconeogenesis; Pentose phosphate pathway; Glyoxylate and dicarboxylate metabolism; Thiamine metabolism
